AGORA2 Staphylococcus sp HGB0015: Alanine and aspartate metabolism
Organism: Staphylococcus sp HGB0015
7 reactions and 12 genes.

1. Alanine dehydrogenase (EC 1.4.1.1) (ALAD_R)
   L-alanine + H2O + NAD+ <=> H+ + NADH + Ammonium + Pyruvate  (cytosol)
   Genes: HMPREF1208_RS05295 or HMPREF1208_RS08350
   MetaNetX MNXR81648

2. Alanine Racemase (ALAR), EC 5.1.1.1
   L-alanine <=> D-alanine  (cytosol)
   Genes: HMPREF1208_RS11170
   Rhea 20252; KEGG R00401; MetaNetX MNXR95693

3. D-alanine--D-alanine ligase (EC 6.3.2.4) (ALAALA)
   2 D-alanine + ATP => ADP + D-Alanyl-D-alanine + H+ + phosphate  (cytosol)
   Genes: HMPREF1208_RS11135 or HMPREF1208_RS06055
   MetaNetX MNXR614

4. L-Asparagine Amidohydrolase / Cyanoamino Acid Metabolism / Nitrogen Metabolism Ec:3.5.1.1 Ec:3.5.1.38 (r0127)
   L-asparagine + H2O => L-aspartate + Ammonium  (cytosol)
   Genes: HMPREF1208_RS04230
   MetaNetX MNXR81754

5. Argininosuccinate Synthase (ARGSS), EC 6.3.4.5
   L-aspartate + ATP + L-citrulline => AMP + N(omega)-(L-Arginino)succinate + H+ + Diphosphate  (cytosol)
   Genes: HMPREF1208_RS01755
   Rhea 10935; KEGG R01954; MetaNetX MNXR95949

6. Argininosuccinate Lyase (ARGSL), EC 4.3.2.1
   N(omega)-(L-Arginino)succinate <=> L-arginine + Fumarate  (cytosol)
   Genes: HMPREF1208_RS01750
   Rhea 24023; KEGG R01086; MetaNetX MNXR95948

7. Aspartate Transaminase (ASPTA), EC 2.6.1.1
   2-Oxoglutarate + L-aspartate <=> L-glutamate + Oxaloacetate  (cytosol)
   Genes: (HMPREF1208_RS06570 or HMPREF1208_RS08460 or HMPREF1208_RS00030) or HMPREF1208_RS01100
   Rhea 21827; KEGG R00355; MetaNetX MNXR96079